A KEGG organism pathway
Organism: Staphylococcus aureus subsp. aureus M013 (CA-MRSA) (Prokaryotes > Bacteria > Bacilli > Staphylococcus)
The steps and any description are KEGG's general ones. This genome's genes are matched to them by orthology.
Only part of this genome's gene assignments is listed here.

[Reactions]
3-Phospho-D-glycerate => 3-Phospho-D-glyceroyl phosphate. ATP + 3-Phospho-D-glycerate <=> ADP + 3-Phospho-D-glyceroyl phosphate (R01512, EC 2.7.2.3). Catalysed by phosphoglycerate kinase: pgk (M013TW_0764).
3-Phospho-D-glyceroyl phosphate => D-Glyceraldehyde 3-phosphate. D-Glyceraldehyde 3-phosphate + Orthophosphate + NAD+ <=> 3-Phospho-D-glyceroyl phosphate + NADH + H+ (R01061, EC 1.2.1.12, 1.2.1.59). Catalysed by glyceraldehyde 3-phosphate dehydrogenase (phosphorylating): gap (M013TW_0763); glyceraldehyde-3-phosphate dehydrogenase (NAD(P)+) (phosphorylating): gap (M013TW_1700).
3-Phospho-D-glyceroyl phosphate => D-Glyceraldehyde 3-phosphate. D-Glyceraldehyde 3-phosphate + Orthophosphate + NADP+ <=> 3-Phospho-D-glyceroyl phosphate + NADPH + H+ (R01063, EC 1.2.1.59). Catalysed by glyceraldehyde-3-phosphate dehydrogenase (NAD(P)+) (phosphorylating): gap.
D-Glyceraldehyde 3-phosphate <=> Glycerone phosphate (R01015, EC 5.3.1.1). Catalysed by triosephosphate isomerase (TIM): M013TW_0765.
D-Glyceraldehyde 3-phosphate + Glycerone phosphate => D-Fructose 1,6-bisphosphate. D-Fructose 1,6-bisphosphate <=> Glycerone phosphate + D-Glyceraldehyde 3-phosphate (R01068, EC 4.1.2.13). Catalysed by fructose-bisphosphate aldolase, class I: M013TW_2584.
D-Fructose 6-phosphate + D-Glyceraldehyde 3-phosphate <=> D-Erythrose 4-phosphate + D-Xylulose 5-phosphate (R01067, EC 2.2.1.1). Catalysed by transketolase: tkt (M013TW_1290).
D-Erythrose 4-phosphate + Glycerone phosphate => Sedoheptulose 1,7-bisphosphate. Sedoheptulose 1,7-bisphosphate <=> Glycerone phosphate + D-Erythrose 4-phosphate (R01829, EC 4.1.2.13). Catalysed by fructose-bisphosphate aldolase, class I: M013TW_2584.
Sedoheptulose 7-phosphate + D-Glyceraldehyde 3-phosphate <=> D-Ribose 5-phosphate + D-Xylulose 5-phosphate (R01641, EC 2.2.1.1). Catalysed by transketolase: tkt.
Oxaloacetate => Phosphoenolpyruvate. ATP + Oxaloacetate <=> ADP + Phosphoenolpyruvate + CO2 (R00341, EC 4.1.1.49). Catalysed by phosphoenolpyruvate carboxykinase (ATP): pckA (M013TW_1801).

Name of this pathway: Carbon fixation in photosynthetic organisms - Staphylococcus aureus subsp. aureus M013 (CA-MRSA)
KEGG pathway suu00710
Class: Metabolism > Energy metabolism
